One subsystem of Ectocarpus_Saccharina_orthofinder (natJimenez/eukaryo_methods), a genome-scale metabolic model of an organism or community that the file does not name: 5 reactions and 7 genes.

1. pyridoxine kinase
   ATP + pyridoxine => H+ + ADP + pyridoxine 5'-phosphate  (cytosol)
   Genes: (CBJ33179.1) or (CBJ30595.1)

2. pyridoxamine-phosphate oxidase
   oxygen + pyridoxine 5'-phosphate => hydrogen peroxide + pyridoxal 5'-phosphate  (cytosol)
   Genes: (CBN77847.1) or (CBN78772.1) or (CBJ49183.1) or (CBJ29900.1) or (CBN77089.1)

3. pyridoxamine kinase
   ATP + pyridoxamine => H+ + ADP + pyridoxamine 5'-phosphate  (cytosol)
   Genes: (CBJ30595.1) or (CBJ33179.1)

4. pyridoxamine 5'-phosphate oxidase
   oxygen + H2O + pyridoxamine 5'-phosphate => ammonium + hydrogen peroxide + pyridoxal 5'-phosphate  (cytosol)
   Genes: (CBN77847.1) or (CBN78772.1) or (CBJ49183.1) or (CBJ29900.1) or (CBN77089.1)

5. pyridoxal kinase
   pyridoxal + ATP => pyridoxal 5'-phosphate + H+ + ADP  (cytosol)
   Genes: (CBJ30595.1) or (CBJ33179.1)

Subsystem: pyridoxal 5'-phosphate salvage I